One subsystem of Lactobacillus reuteri strain KLR4001 (Tjmoutinho/Lactobacillus), a genome-scale metabolic model of Limosilactobacillus reuteri: 3 reactions and 2 genes.
The model file names no subsystems; reactions are grouped by the subsystem or pathway that their identifiers have in BiGG, VMH, KEGG or MetaCyc, so a group may be only a fragment of its pathway.

1. 1D-myo-Inositol 1-phosphate phosphohydrolase, EC 3.1.3.25
   H2O + Inositol 1-phosphate -> Phosphate + L-Inositol  (cytosol)
   Genes: 1598_._303_._peg_._1477

2. 1D-myo-Inositol 4-phosphate phosphohydrolase, EC 3.1.3.25
   H2O + Inositol 4-phosphate -> Phosphate + L-Inositol  (cytosol)
   Genes: 1598_._303_._peg_._1477

3. 3D-(3,5/4)-Trihydroxycyclohexane-1,2-dione acylhydrolase (decyclizing), EC 3.7.1.-, 3.7.1.22
   H2O + DKDI -> H+ + 5-Deoxy glucuronic acid  (cytosol)
   Genes: 1598_._303_._peg_._1179

Genes: 1598_._303_._peg_._1477, 1598_._303_._peg_._1179

Subsystem: Inositol phosphate metabolism